Cardiolipin Biosynthesis CL(8:0/10:0/14:0/19:0) (SMP0226249)

Organism: Homo sapiens
Category: Metabolite Pathway / Metabolic

Description
Cardiolipin (CL) is an important component of the inner mitochondrial membrane where it constitutes about 20% of the total lipid composition. It is essential for the optimal function of numerous enzymes that are involved in mitochondrial energy metabolism (Wikipedia). Cardiolipin biosynthesis occurs mainly in the mitochondria, but there also exists an alternative synthesis route for CDP-diacylglycerol that takes place in the endoplasmic reticulum. This second route may supplement this pathway. All membrane-localized enzymes are coloured dark green in the image. First, dihydroxyacetone phosphate (or glycerone phosphate) from glycolysis is used by the cytosolic enzyme glycerol-3-phosphate dehydrogenase [NAD(+)] to synthesize sn-glycerol 3-phosphate. Second, the mitochondrial outer membrane enzyme glycerol-3-phosphate acyltransferase esterifies an acyl-group to the sn-1 position of sn-glycerol 3-phosphate to form 1-acyl-sn-glycerol 3-phosphate (lysophosphatidic acid or LPA). Third, the enzyme 1-acyl-sn-glycerol-3-phosphate acyltransferase converts LPA into phosphatidic acid (PA or 1,2-diacyl-sn-glycerol 3-phosphate) by esterifying an acyl-group to the sn-2 position of the glycerol backbone. PA is then transferred to the inner mitochondrial membrane to continue cardiolipin synthesis. Fourth, magnesium-dependent phosphatidate cytidylyltransferase catalyzes the conversion of PA into CDP-diacylglycerol. Fifth, CDP-diacylglycerol--glycerol-3-phosphate 3-phosphatidyltransferase synthesizes phosphatidylglycerophosphate (PGP). Sixth, phosphatidylglycerophosphatase and protein-tyrosine phosphatase dephosphorylates PGP to form phosphatidylglycerol (PG). Last, cardiolipin synthase catalyzes the synthesis of cardiolipin by transferring a phosphatidyl group from a second CDP-diacylglycerol to PG. It requires a divalent metal cation cofactor.

Proteins
Glycerol-3-phosphate dehydrogenase [NAD(+)], cytoplasmic (GPD1, P21695); 1-Acyl-sn-glycerol-3-phosphate acyltransferase epsilon (AGPAT5, Q9NUQ2); Phosphatidate cytidylyltransferase 2 (CDS2, O95674); CDP-diacylglycerol--glycerol-3-phosphate 3-phosphatidyltransferase, mitochondrial (PGS1, Q32NB8); Phosphatidylglycerophosphatase and protein-tyrosine phosphatase 1 (PTPMT1, Q8WUK0); Cardiolipin synthase (CRLS1, Q9UJA2); Glycerol-3-phosphate acyltransferase

Genes in the diagram
GPAM

Metabolites
Coenzyme A; Cytidine monophosphate; Cytidine triphosphate; Decanoyl-CoA; Dihydroxyacetone phosphate; Glycerol 3-phosphate; Hydrogen Ion; LysoPA(8:0/0:0); NAD; NADH; Octanoyl-CoA; PA(8:0/10:0); PG(16:0/16:0); Phosphate; Pyrophosphate; Water

Reactions among these elements
1. Dihydroxyacetone phosphate + NADH => Glycerol 3-phosphate + NAD; catalysed by Glycerol-3-phosphate dehydrogenase [NAD(+)], cytoplasmic (GPD1)
2. Octanoyl-CoA + Glycerol 3-phosphate => Coenzyme A + LysoPA(8:0/0:0); catalysed by Glycerol-3-phosphate acyltransferase (GPAM)

References
PMID 16678169, PMID 21173190, PMID 22409430, PMID 18238778, PMID 16460752, PMID 24549054, PMID 7772607, PMID 14702039, PMID 17974005